2130.41 (emmamglass/PATHGENN): Reactions with no subsystem
Organism: Ureaplasma urealyticum
11 reactions and 11 genes.
Identifiers like uue:UUR10_0462 are KEGG genes, often of other species, which seem to stand in for this genome's matching genes.

1. 3'(2'),5'-BISPHOSPHATE-NUCLEOTIDASE-RXN, EC 3.1.3.7
   Adenosine 3-5-bisphosphate + H2O -> Phosphate + AMP  (cytosol)
   Genes: uue:UUR10_0462 or dal:Dalk_2742

2. (5-L-Glutamyl)-Peptide:Se-Methylselenocysteine 5-Glutamyltransferase, EC 2.3.2.2
   Se-Methylselenocysteine + (5-L-Glutamyl)-peptide <-> 5-L-Glutamyl-Se-methylselenocysteine + Peptide  (cytosol)
   Genes: hpaz:K756_11830

3. gamma-glutamyltranspeptidase family protein, EC 2.3.2.2
   Leukotriene C4 + H2O <-> LTD4 + 2-Aminoglutaric acid  (cytosol)
   Genes: hpaz:K756_11830

4. Gamma Glutamyl Beta Aminopropiononitrile Amidohydrolase
   2-Aminoglutaric acid + H+ + L-3-Cyanoalanine -> CO2 + gamma-Glutamyl-3-aminopropiononitrile + H2O  (cytosol)
   Genes: hpaz:K756_11830

5. 4-(phosphonooxy)threonine:NAD oxidoreductase, EC 1.1.1.262
   NAD + 4-(Phosphonooxy)-threonine -> NADH + CO2 + 3-Amino-2-oxopropyl phosphate  (cytosol)
   Genes: rhj:HZY79_12550

6. [enzyme]-S-sulfanylcysteine:tRNA-uridine sulfurtransferase(ATP-hydrolysing), EC 2.8.1.4
   tRNA uridine + C15812 + ATP <-> tRNA containing s2U + C15811 + PPi + AMP  (cytosol)
   Genes: uue:UUR10_0445

7. Purine-Nucleoside:Phosphate Ribosyltransferase, EC 2.4.2.1
   Purine + Ribose 1-phosphate -> Nebularine + Phosphate  (cytosol)
   Genes: uue:UUR10_0279

8. ATP:adenylylsulfate 3'-phosphotransferase, EC 2.7.1.25
   ATP + Adenylylselenate <-> 3'-Phosphoadenylylselenate + ADP + H+  (cytosol)
   Genes: fer:FNB15_04195 or pmob:HG718_01310 or bot:CIT37_06100

9. precorrin-6Y C5,15-methyltransferase (decarboxylating), EC 2.1.1.132
   Cobalt-precorrin 6B + 2 S-Adenosyl-L-methionine <-> Cobalt-precorrin 8 + CO2 + 2 S-Adenosyl-homocysteine + H+  (cytosol)
   Genes: lin:lin1159

10. Atp:L-Selenomethione S-Adenosyltransferase, EC 2.5.1.6
   Selenomethionine + H2O + ATP <-> Se-Adenosylselenomethionine + Phosphate + PPi + H+  (cytosol)
   Genes: uue:UUR10_0456

11. Biomass Reaction
   0.4 Protein biosynthesis + 0.15 RNA transcription + 0.05 DNA replication + 0.05 Lipid + 0.2 Cell Wall polymer + 0.2 Cofactor Pool + 20 H2O + 20 ATP -> Biomass + 20 ADP + 20 Phosphate  (cytosol)